Gut microbiome atlas model msp_0527: Alanine, aspartate and glutamate metabolism
Organism: [Clostridium] sp. CAG:307 (metagenomic species pangenome msp_0527)
11 reactions.
The model file names no subsystems; reactions are grouped by the subsystem or pathway that their identifiers have in BiGG, VMH, KEGG or MetaCyc, so a group may be only a fragment of its pathway.

1. L-Glutamate:NADP+ oxidoreductase (deaminating), EC 1.4.1.3, 1.4.1.4
   NADPH + NH3 + 2-Oxoglutarate + H+ => H2O + NADP + L-Glutamate  (cytosol)

2. L-Glutamate:ammonia ligase (ADP-forming), EC 6.3.1.2
   ATP + NH3 + L-Glutamate => ADP + Phosphate + L-Glutamine + H+  (cytosol)

3. L-Glutamate:NADP+ oxidoreductase (transaminating), EC 1.4.1.13
   NADPH + 2-Oxoglutarate + L-Glutamine + H+ => NADP + 2 L-Glutamate  (cytosol)

4. L-Aspartate:2-oxoglutarate aminotransferase, EC 2.6.1.1
   2-Oxoglutarate + L-Aspartate <=> L-Glutamate + Oxaloacetate  (cytosol)

5. L-Glutamine amidohydrolase, EC 3.5.1.2, 3.5.1.38, 6.3.5.5
   H2O + L-Glutamine => NH3 + L-Glutamate  (cytosol)

6. L-aspartate:L-glutamine amido-ligase (AMP-forming), EC 6.3.5.4
   H2O + ATP + L-Aspartate + L-Glutamine => PPi + AMP + L-Glutamate + L-Asparagine  (cytosol)

7. L-Asparagine amidohydrolase, EC 3.5.1.1, 3.5.1.38
   H2O + L-Asparagine => NH3 + L-Aspartate  (cytosol)

8. L-Aspartic acid:oxygen oxidoreductase (deaminating), EC 1.4.3.2, 1.4.3.16
   H2O + O2 + L-Aspartate => NH3 + H2O2 + Oxaloacetate  (cytosol)

9. L-Aspartate:ammonia ligase (AMP-forming), EC 6.3.1.1
   ATP + NH3 + L-Aspartate => PPi + AMP + L-Asparagine  (cytosol)

10. L-Glutamine:D-fructose-6-phosphate aminotransferase (hexose, EC 2.6.1.16
   L-Glutamine + D-fructose-6-phosphate => L-Glutamate + D-Glucosamine phosphate  (cytosol)

11. L-Alanine:glyoxylate aminotransferase, EC 2.6.1.44
   L-Alanine + Glyoxalate <=> Pyruvate + Glycine  (cytosol)